O-Glycan biosynthesis in an organism or community that the file does not name
Subsystem of BC05_53 (blhansen/GEM_method_review), a genome-scale metabolic model of an organism or community that the file does not name. It holds 7 reactions and 20 genes.
The model file names no subsystems; reactions are grouped by the subsystem or pathway that their identifiers have in BiGG, VMH, KEGG or MetaCyc, so a group may be only a fragment of its pathway.

1. GalNAc transferase, Golgi apparatus (GALNTg)
   protein-linked serine or threonine residue (O-glycosylation site) + UDP-N-acetyl-D-galactosamine(2-) -> 0.2 Tn antigen + H+ + UDP(3-)  (Golgi apparatus)
   Genes: HGNC:19873 or HGNC:19875 or HGNC:19877 or HGNC:21531 or HGNC:22946 or HGNC:23242 or HGNC:4123 or HGNC:4124 or HGNC:4125 or HGNC:4126 or HGNC:4127 or HGNC:4128 or HGNC:4129 or HGNC:4130 or HGNC:4131

2. Core 3 beta-GlcNAc-transferase, Golgi apparatus (CORE3GTg), EC 2.4.1.147
   Tn antigen + UDP-N-acetyl-alpha-D-glucosamine(2-) -> Core 3 + H+ + UDP(3-)  (Golgi apparatus)
   Genes: HGNC:24141

3. Core 4 beta6-GalNAc-transferase, Golgi apparatus (CORE4GTg), EC 2.4.1.148
   Core 3 + UDP-N-acetyl-alpha-D-glucosamine(2-) -> Core 4 + H+ + UDP(3-)  (Golgi apparatus)
   Genes: HGNC:4205

4. Core 6 beta-GlcNAc-transferase A, Golgi apparatus (CORE6GTg)
   Tn antigen + UDP-N-acetyl-alpha-D-glucosamine(2-) -> Core 6 + H+ + UDP(3-)  (Golgi apparatus)
   Genes: HGNC:4203

5. N-acetylgalactosamine 4-beta-galactosyltransferase, Golgi apparatus (N4Tg)
   Core 6 + UDP-D-galactose(2-) -> F1alpha + H+ + UDP(3-)  (Golgi apparatus)

6. N-acetylgalactosamine 3-beta-galactosyltransferase, Golgi apparatus (N3Tg), EC 2.4.1.122
   Tn antigen + UDP-D-galactose(2-) -> T antigen (core 1) + H+ + UDP(3-)  (Golgi apparatus)
   Genes: HGNC:24337

7. Core 2 acetylglucosaminyltransferase, Golgi apparatus (CORE2GTg), EC 2.4.1.102
   T antigen (core 1) + UDP-N-acetyl-alpha-D-glucosamine(2-) -> Core 2 + H+ + UDP(3-)  (Golgi apparatus)
   Genes: HGNC:17973 or HGNC:4203 or HGNC:4205

Genes: HGNC:17973, HGNC:4203, HGNC:4205, HGNC:24141, HGNC:19873, HGNC:19875, HGNC:19877, HGNC:21531, HGNC:22946, HGNC:23242, HGNC:4123, HGNC:4124, HGNC:4125, HGNC:4126, HGNC:4127, HGNC:4128, HGNC:4129, HGNC:4130, HGNC:4131, HGNC:24337